One subsystem of Staphylococcus_aureus_RF122_SEED_model (yw595/SEED), a genome-scale metabolic model of Staphylococcus aureus RF122: 13 reactions and 9 genes.

1. L-threonine ammonia-lyase, EC 4.3.1.19
   L-Threonine => NH3 + 2-Oxobutyrate  (cytosol)
   Genes: peg.1886

2. (S)-2-Aceto-2-hydroxybutanoate pyruvate-lyase (carboxylating), EC 2.2.1.6
   2-Oxobutyrate + 2-Hydroxyethyl-ThPP <=> TPP + 2-Aceto-2-hydroxybutanoate  (cytosol)
   Genes: peg.1879 and peg.1879 and peg.1880

3. 2-Acetolactate pyruvate-lyase (carboxylating), EC 2.2.1.6
   TPP + ALCTT <=> Pyruvate + 2-Hydroxyethyl-ThPP  (cytosol)
   Genes: peg.1879 and peg.1879 and peg.1880

4. (S)-2-Aceto-2-hydroxybutanoate:NADP+ oxidoreductase (isomerizing), EC 1.1.1.86
   2-Aceto-2-hydroxybutanoate <=> (R)-3-Hydroxy-3-methyl-2-oxopentanoate  (cytosol)
   Genes: peg.1881

5. (R)-2,3-Dihydroxy-3-methylpentanoate:NADP+ oxidoreductase, EC 1.1.1.86
   NADP + 2,3-Dihydroxy-3-methylvalerate <=> NADPH + H+ + (R)-3-Hydroxy-3-methyl-2-oxopentanoate  (cytosol)
   Genes: peg.1881

6. (R)-2,3-Dihydroxy-3-methylbutanoate:NADP+ oxidoreductase, EC 1.1.1.86
   NADP + 2,3-Dihydroxy-isovalerate <=> NADPH + H+ + 2-Oxo-3-hydroxyisovalerate  (cytosol)
   Genes: peg.1881

7. 2-Acetolactate methylmutase, EC 5.4.99.3
   ALCTT <=> 2-Oxo-3-hydroxyisovalerate  (cytosol)
   Genes: peg.1881

8. 2,3-Dihydroxy-3-methylbutanoate hydro-lyase, EC 4.2.1.9
   2,3-Dihydroxy-isovalerate => H2O + 3-Methyl-2-oxobutanoate  (cytosol)
   Genes: peg.1878

9. 3-Carboxy-3-hydroxy-4-methylpentanoate 3-methyl-2-oxobutanoate-lyase, EC 4.1.3.12
   H2O + Acetyl-CoA + 3-Methyl-2-oxobutanoate => CoA + H+ + 2-Isopropylmalate  (cytosol)
   Genes: peg.1882

10. 2-Isopropylmalate hydro-lyase, EC 4.2.1.33
   2-Isopropylmalate <=> H2O + 2-Isopropylmaleate  (cytosol)
   Genes: peg.1884

11. 3-Isopropylmalate hydro-lyase, EC 4.2.1.33
   3-Isopropylmalate <=> H2O + 2-Isopropylmaleate  (cytosol)
   Genes: peg.1884 and peg.1885 and peg.1884

12. (R)-2,3-Dihydroxy-3-methylpentanoate hydro-lyase, EC 4.2.1.9
   2,3-Dihydroxy-3-methylvalerate => H2O + 3MOP  (cytosol)
   Genes: peg.1878

13. 3-Isopropylmalate:NAD+ oxidoreductase, EC 1.1.1.85
   NAD + 3-Isopropylmalate <=> NADH + H+ + 2-isopropyl-3-oxosuccinate  (cytosol)
   Genes: peg.1883

Subsystem: Branched-Chain Amino Acid Biosynthesis